# Integrated stress response (ISR) signaling pathway - Streptomyces sp. PAMC 26508
KEGG pathway strp04156
Organism: Streptomyces sp. PAMC 26508 (Prokaryotes > Bacteria > Actinomycetota > Streptomyces)
The steps and any description are KEGG's general ones. This genome's genes are matched to them by orthology.
Class: Cellular Processes > Cell growth and death

## Genes
- htpG (F750_3346): chaperone protein HtpG [K04079]
- trnM (F750_2310): tRNA-Met [K14230]
- trnM (F750_3829): tRNA-Met [K14230]
- trnM (F750_4238): tRNA-Met [K14230]
- trnM (F750_4734): tRNA-Met [K14230]
- trnM (F750_4736): tRNA-Met [K14230]
- dnaK (F750_3409): chaperone protein DnaK [K04043]
- groEL (F750_4006): heat shock protein 60 family chaperone GroEL [K04077; EC 5.6.1.7]
- groEL (F750_4328): heat shock protein 60 family chaperone GroEL [K04077; EC 5.6.1.7]
